378_genome (pavan-kumar-s/community_modelling): polyphosphate metabolism
Organism: an organism or community that the file does not name
3 reactions and 1 gene.

1. polyphosphate kinase (rxn00104_c0), EC 2.7.4.1
   ATP + PPi <-> ADP + Triphosphate  (cytosol)
   Genes: NODE_1_2283659_2281620

2. Guanosine 3'-diphosphate 5'-triphosphate 5'-phosphohydrolase (rxn02449_c0), EC 3.6.1.40
   H2O + Guanosine 5'-triphosphate,3'-diphosphate -> H+ + Phosphate + Guanosine 3',5'-bis(diphosphate)  (cytosol)
   KEGG R03409; MetaNetX MNXR100099

3. polyphosphate kinase (rxn09176_c0), EC 2.7.4.1
   ATP + Phosphate -> ADP + PPi  (cytosol)
   Genes: NODE_1_2283659_2281620